One subsystem of Pflur (auz107/DS_Lab), a genome-scale metabolic model of an organism or community that the file does not name: 3 reactions and 7 genes.

- acetyl-CoA + L-serine <-> CoA + O-acetyl-L-serine in the cytoplasm. putative serine acetyltransferase__putative serine acetyltransferase__serine acetyltransferase (EC 2.3.1.30), encoded by (1_PFLU4626) or (1_PFLU5070) or (1_PFLU0248).
- hydrogen sulfide + O-acetyl-L-serine -> acetate + L-cysteine in the cytoplasm. putative O-acetylserine (thiol)-lyase__cysteine synthase B (O-acetylserine sulfhydrolase B)__cysteine synthase A (EC 2.5.1.47), encoded by (1_PFLU4625) or (1_PFLU4507) or (1_PFLU1540).
- ATP + L-cysteine + tRNAcys -> AMP + diphosphate + L-cysteinyl-tRNAcys in the cytoplasm. cysteinyl-tRNA synthetase (EC 6.1.1.16), encoded by 1_PFLU3871.

Subsystem: Cysteine Metabolism